Cysteine Metabolism in an organism or community that the file does not name
Subsystem of 6D03 (sirno/niche_expansion_data), a genome-scale metabolic model of an organism or community that the file does not name. It holds 14 reactions and 28 genes.
The model file names no subsystems; reactions are grouped by the subsystem or pathway that their identifiers have in BiGG, VMH, KEGG or MetaCyc, so a group may be only a fragment of its pathway.

1. Alanyl aminopeptidase (cys-gly) (AMPTASECG), EC 3.4.13.18
   Cys-Gly + H2O => L-Cysteine + Glycine  (cytosol)
   Genes: SEED_fig_666_1451_peg_2506 or SEED_fig_666_1451_peg_2625 or SEED_fig_666_1451_peg_2786 or SEED_fig_666_1451_peg_2793 or SEED_fig_666_1451_peg_3313

2. Cysteine synthase  Thiosulfate (AHSERL4), EC 2.5.1.47, 2.5.1.49, 4.2.99.8
   O-Acetyl-L-serine + Reduced thioredoxin + Thiosulfate <=> Acetate + L-Cysteine + H+ + Sulfite + Oxidized thioredoxin  (cytosol)

3. Cysteine Desulfhydrase (CYSDS), EC 4.4.1.8
   L-Cysteine + H2O => Hydrogen sulfide + Ammonium + Pyruvate  (cytosol)
   Genes: SEED_fig_666_1451_peg_1006 or SEED_fig_666_1451_peg_1597 or SEED_fig_666_1451_peg_4810

4. Cysteine synthase (CYSS), EC 2.5.1.65
   O-Acetyl-L-serine + Hydrogen sulfide => Acetate + L-Cysteine + H+  (cytosol)
   Genes: SEED_fig_666_1451_peg_2882 or SEED_fig_666_1451_peg_5258

5. Cysteine desulfurase (CYSDSF)
   L-Cysteine => L-Alanine + Sulfur  (cytosol)
   Genes: SEED_fig_666_1451_peg_2793

6. Sulfite reductase  NADPH2 (SULR), EC 1.8.1.2
   5 H+ + 3 Nicotinamide adenine dinucleotide phosphate - reduced + Sulfite => 3 H2O + Hydrogen sulfide + 3 Nicotinamide adenine dinucleotide phosphate  (cytosol)
   Genes: SEED_fig_666_1451_peg_1061 or (SEED_fig_666_1451_peg_4004 and SEED_fig_666_1451_peg_4005)

7. D-cysteine desulfhydrase (CYSDDS), EC 4.4.1.15
   D-Cysteine + H2O => Hydrogen sulfide + Ammonium + Pyruvate  (cytosol)
   Genes: SEED_fig_666_1451_peg_1006

8. Sulfate adenyltransferase (SADT2), EC 2.7.7.4
   ATP + GTP + H2O + Sulfate => Adenosine 5'-phosphosulfate + GDP + Phosphate + Diphosphate  (cytosol)
   Genes: SEED_fig_666_1451_peg_5419 or (SEED_fig_666_1451_peg_5369 and SEED_fig_666_1451_peg_5370)

9. Adenylyl-sulfate kinase (ADSK), EC 2.7.1.25
   Adenosine 5'-phosphosulfate + ATP => ADP + H+ + 3'-Phosphoadenylyl sulfate  (cytosol)
   Genes: SEED_fig_666_1451_peg_2202 or SEED_fig_666_1451_peg_5367

10. Phosphoadenylyl-sulfate reductase (thioredoxin) (PAPSR), EC 1.8.4.8
   3'-Phosphoadenylyl sulfate + Reduced thioredoxin => 2 H+ + Adenosine 3',5'-bisphosphate + Sulfite + Oxidized thioredoxin  (cytosol)
   Genes: SEED_fig_666_1451_peg_4006 or SEED_fig_666_1451_peg_4574 or SEED_fig_666_1451_peg_5649 or (SEED_fig_666_1451_peg_4006 and SEED_fig_666_1451_peg_4574) or (SEED_fig_666_1451_peg_4006 and SEED_fig_666_1451_peg_5649)

11. 3',5'-bisphosphate nucleotidase (BPNT), EC 3.1.3.7
   H2O + Adenosine 3',5'-bisphosphate => AMP + Phosphate  (cytosol)
   Genes: SEED_fig_666_1451_peg_3860

12. Phosphoadenylyl-sulfate reductase (glutaredoxin) (PAPSR2), EC 1.8.4.8
   Glutaredoxin (reduced) + 3'-Phosphoadenylyl sulfate => Glutaredoxin (oxidized) + 2 H+ + Adenosine 3',5'-bisphosphate + Sulfite  (cytosol)
   Genes: SEED_fig_666_1451_peg_1788 or SEED_fig_666_1451_peg_3951 or SEED_fig_666_1451_peg_4006 or SEED_fig_666_1451_peg_4457 or (SEED_fig_666_1451_peg_1788 and SEED_fig_666_1451_peg_4006) or (SEED_fig_666_1451_peg_3951 and SEED_fig_666_1451_peg_4006) or (SEED_fig_666_1451_peg_4006 and SEED_fig_666_1451_peg_4457) or (SEED_fig_666_1451_peg_4006 and SEED_fig_666_1451_peg_561)

13. Serine O-acetyltransferase (SERAT), EC 2.3.1.30
   Acetyl-CoA + L-Serine <=> O-Acetyl-L-serine + Coenzyme A  (cytosol)
   Genes: SEED_fig_666_1451_peg_3436

14. O-acetyl-L-serine sulfhydrylase (SLCYSS), EC 2.5.1.47
   O-Acetyl-L-serine + Thiosulfate => Acetate + S-Sulfo-L-cysteine  (cytosol)
   Genes: SEED_fig_666_1451_peg_1969

Genes: SEED_fig_666_1451_peg_2202, SEED_fig_666_1451_peg_5367, SEED_fig_666_1451_peg_2506, SEED_fig_666_1451_peg_2625, SEED_fig_666_1451_peg_2786, SEED_fig_666_1451_peg_2793, SEED_fig_666_1451_peg_3313, SEED_fig_666_1451_peg_3860, SEED_fig_666_1451_peg_1006, SEED_fig_666_1451_peg_1597, SEED_fig_666_1451_peg_4810, SEED_fig_666_1451_peg_2882, SEED_fig_666_1451_peg_5258, SEED_fig_666_1451_peg_4006, SEED_fig_666_1451_peg_4574, SEED_fig_666_1451_peg_5649, SEED_fig_666_1451_peg_1788, SEED_fig_666_1451_peg_3951, SEED_fig_666_1451_peg_4457, SEED_fig_666_1451_peg_561, SEED_fig_666_1451_peg_5419, SEED_fig_666_1451_peg_5369, SEED_fig_666_1451_peg_5370, SEED_fig_666_1451_peg_3436, SEED_fig_666_1451_peg_1969, SEED_fig_666_1451_peg_1061, SEED_fig_666_1451_peg_4004, SEED_fig_666_1451_peg_4005